Pyruvate metabolism in an organism or community that the file does not name
Subsystem of FSW8-bin-3 (celawson87/reverseEcology), a genome-scale metabolic model of an organism or community that the file does not name. It holds 4 reactions and 6 genes.
The model file names no subsystems; reactions are grouped by the subsystem or pathway that their identifiers have in BiGG, VMH, KEGG or MetaCyc, so a group may be only a fragment of its pathway.

- Phosphate + Oxaloacetate + H+ <-> H2O + CO2 + Phosphoenolpyruvate in the cytosol. phosphate oxaloacetate carboxy lyase adding phosphatephosphoenolpyruvate forming (EC 4.1.1.31), encoded by FSW8-bin-3_CDS_3140 or FSW8-bin-3_CDS_2907.
- H2O + NAD + L-Lactaldehyde <-> NADH + 2 H+ + L-Lactate in the cytosol. (S)-lactaldehyde:NAD+ oxidoreductase (EC 1.2.1.-, 1.2.1.21, 1.2.1.22), encoded by FSW8-bin-3_CDS_1564 and FSW8-bin-3_CDS_1564.
- NADP + L-Malate -> NADPH + CO2 + Pyruvate in the cytosol. (S)-Malate:NADP+ oxidoreductase(oxaloacetate-decarboxylating) (EC 1.1.1.40), encoded by FSW8-bin-3_CDS_1618 or FSW8-bin-3_CDS_2792.
- H2O + (R)-S-Lactoylglutathione -> GSH + H+ + D-Lactate in the cytosol. S Lactoylglutathione hydrolase (EC 3.1.2.6), encoded by FSW8-bin-3_CDS_1932.

Genes: FSW8-bin-3_CDS_3140, FSW8-bin-3_CDS_2907, FSW8-bin-3_CDS_1564, FSW8-bin-3_CDS_1618, FSW8-bin-3_CDS_2792, FSW8-bin-3_CDS_1932